A KEGG organism pathway
Organism: Streptomyces solicathayae (Prokaryotes > Bacteria > Actinomycetota > Streptomyces)
Genes are placed on KEGG's reference pathway by orthology. The organism may not use every step.
Only part of this genome's gene assignments is listed here. (part 4 of 4)

Further reactions:
  CMP <=> Cytidine. dCTP + Cytidine <=> dCDP + CMP (R02371). Catalysed by uridine kinase: R2D22_14250.
  CMP <=> Cytidine. dUTP + Cytidine <=> dUDP + CMP (R02372). Catalysed by uridine kinase: R2D22_14250.
  CDP <=> CMP. ATP + CMP <=> ADP + CDP (R00512, EC 2.7.4.25). Catalysed by CMP/dCMP kinase: cmk (R2D22_29170).
  dCTP <=> dUTP. dCTP + H2O <=> dUTP + Ammonia (R02325, EC 3.5.4.13). Catalysed by dCTP deaminase: dcd (R2D22_17455).
  dUDP <=> dUMP. ATP + dUMP <=> ADP + dUDP (R02098, EC 2.7.4.9). Catalysed by dTMP kinase: tmk.
  Cadaverine <=> 5-Aminopentanal. Cadaverine + H2O + Oxygen <=> 5-Aminopentanal + Ammonia + Hydrogen peroxide (R06740, EC 1.4.3.21). Catalysed by primary-amine oxidase: R2D22_08410.
  L-Serine <=> 5,10-Methylenetetrahydromethanopterin. L-Serine + 5,6,7,8-Tetrahydromethanopterin <=> 5,10-Methylenetetrahydromethanopterin + Glycine + H2O (R09099, EC 2.1.2.1). Catalysed by glycine hydroxymethyltransferase: glyA.
  Chitin <=> N-Acetyl-D-glucosamine. Chitin + H2O <=> N-Acetyl-D-glucosamine + Chitin (R01206, EC 3.2.1.14). Catalysed by chitinase: R2D22_11805, R2D22_30875.
  Chitin <=> Chitobiose. Chitin + H2O <=> Chitobiose + Chitin (R02334, EC 3.2.1.14). Catalysed by chitinase: R2D22_11805, R2D22_30875.
  Chitobiose <=> N-Acetyl-D-glucosamine. Chitobiose + H2O <=> 2 N-Acetyl-D-glucosamine (R00022, EC 3.2.1.52). Catalysed by beta-N-acetylhexosaminidase: R2D22_23930; hexosaminidase: R2D22_14465.
  Uroporphyrinogen I <=> Coproporphyrinogen I. Uroporphyrinogen I <=> Coproporphyrinogen I + 4 CO2 (R04972, EC 4.1.1.37). Catalysed by uroporphyrinogen decarboxylase: hemE.
  Protoporphyrin <=> Magnesium protoporphyrin. ATP + Protoporphyrin + Magnesium cation + H2O <=> ADP + Orthophosphate + Magnesium protoporphyrin + 2 H+ (R03877, EC 6.6.1.1). Catalysed by magnesium chelatase subunit D: R2D22_28610.
  UMP <=> Uridine. UMP + H2O <=> Uridine + Orthophosphate (R00963, EC 3.1.3.5). Catalysed by 5'/3'-nucleotidase: R2D22_07900.
  UMP <=> Uracil. UMP + Diphosphate <=> Uracil + 5-Phospho-alpha-D-ribose 1-diphosphate (R00966, EC 2.4.2.9). Catalysed by uracil phosphoribosyltransferase: upp (R2D22_19200); pyrimidine operon attenuation protein / uracil phosphoribosyltransferase: pyrR (R2D22_30710).
  UMP <=> Uridine. UTP + Uridine <=> UDP + UMP (R00967). Catalysed by uridine kinase: R2D22_14250.
  UMP <=> Uridine. GTP + Uridine <=> GDP + UMP (R00968, EC 2.7.1.48). Catalysed by uridine kinase: R2D22_14250.
  UMP <=> Uridine. ITP + Uridine <=> IDP + UMP (R00970). Catalysed by uridine kinase: R2D22_14250.
  UMP <=> Uridine. dGTP + Uridine <=> dGDP + UMP (R01880). Catalysed by uridine kinase: R2D22_14250.
  UMP <=> Uridine. dTTP + Uridine <=> dTDP + UMP (R02097). Catalysed by uridine kinase: R2D22_14250.
  UMP <=> Uridine. dCTP + Uridine <=> dCDP + UMP (R02327). Catalysed by uridine kinase: R2D22_14250.
  UMP <=> Uridine. dUTP + Uridine <=> dUDP + UMP (R02332). Catalysed by uridine kinase: R2D22_14250.
  Thiamin diphosphate <=> Thiamin monophosphate. Thiamin diphosphate + H2O <=> Thiamin monophosphate + Orthophosphate (R00615, EC 3.6.1.-). Catalysed by ribosome biogenesis GTPase / thiamine phosphate phosphatase: rsgA.
  Phosphatidyl-myo-inositol monomannoside <=> Triacylated phosphatidyl-myo-inositol monomannoside. Acyl-CoA + Phosphatidyl-myo-inositol monomannoside <=> CoA + Triacylated phosphatidyl-myo-inositol monomannoside (R12039, EC 2.3.1.265). Catalysed by phosphatidylinositol dimannoside acyltransferase: R2D22_30500.
  Phosphatidyl-myo-inositol dimannoside <=> Triacylated phosphatidyl-myo-inositol dimannoside. Acyl-CoA + Phosphatidyl-myo-inositol dimannoside <=> CoA + Triacylated phosphatidyl-myo-inositol dimannoside (R12042, EC 2.3.1.265). Catalysed by phosphatidylinositol dimannoside acyltransferase: R2D22_30500.
  Menaquinone <=> Menaquinol. Menaquinone + H+ + NADH <=> Menaquinol + NAD+ (R02964, EC 1.6.5.2). Catalysed by NAD(P)H dehydrogenase (quinone): wrbA (R2D22_19245).
  2-Polyprenyl-6-methoxy-1,4-benzoquinone <=> 2-Polyprenyl-3-methyl-6-methoxy-1,4-benzoquinone. 2-Polyprenyl-6-methoxy-1,4-benzoquinone + S-Adenosyl-L-methionine <=> 2-Polyprenyl-3-methyl-6-methoxy-1,4-benzoquinone + S-Adenosyl-L-homocysteine (R08774). Catalysed by demethylmenaquinone methyltransferase / 2-methoxy-6-polyprenyl-1,4-benzoquinol methylase: R2D22_15830.
  Links Ubiquinol and Ubiquinone. 2 Ubiquinol + Oxygen + 4 H+ <=> 2 Ubiquinone + 2 H2O + 4 H+ (R11325, EC 7.1.1.7). Catalysed by cytochrome bd ubiquinol oxidase subunit I: R2D22_18720; cytochrome bd ubiquinol oxidase subunit II: R2D22_10010.
  L-Homocysteine <=> L-Methionine. S-Methyl-L-methionine + L-Homocysteine <=> 2 L-Methionine (R11063, EC 2.1.1.10). Catalysed by homocysteine S-methyltransferase: mmuM (R2D22_09090).
  UDP-N-acetylmuramoyl-L-alanyl-gamma-D-glutamyl-meso-2,6-diaminopimelate <=> UDP-N-acetylmuramoyl-L-alanyl-D-glutamyl-6-carboxy-L-lysyl-D-alanyl-D-alanine. ATP + UDP-N-acetylmuramoyl-L-alanyl-gamma-D-glutamyl-meso-2,6-diaminopimelate + D-Alanyl-D-alanine <=> ADP + Orthophosphate + UDP-N-acetylmuramoyl-L-alanyl-D-glutamyl-6-carboxy-L-lysyl-D-alanyl-D-alanine (R04617, EC 6.3.2.10). Catalysed by UDP-N-acetylmuramoyl-tripeptide--D-alanyl-D-alanine ligase: murF (R2D22_27270).
  UDP-N-acetylmuramoyl-L-alanyl-D-glutamyl-6-carboxy-L-lysyl-D-alanyl-D-alanine <=> Undecaprenyl-diphospho-N-acetylmuramoyl-L-alanyl-D-glutamyl-meso-2,6-diaminopimeloyl-D-alanyl-D-alanine. UDP-N-acetylmuramoyl-L-alanyl-D-glutamyl-6-carboxy-L-lysyl-D-alanyl-D-alanine + di-trans,poly-cis-Undecaprenyl phosphate <=> UMP + Undecaprenyl-diphospho-N-acetylmuramoyl-L-alanyl-D-glutamyl-meso-2,6-diaminopimeloyl-D-alanyl-D-alanine (R05630, EC 2.7.8.13). Catalysed by phospho-N-acetylmuramoyl-pentapeptide-transferase: mraY (R2D22_27275).
  Undecaprenyl-diphospho-N-acetylmuramoyl-L-alanyl-D-glutamyl-meso-2,6-diaminopimeloyl-D-alanyl-D-alanine <=> Undecaprenyl-diphospho-N-acetylmuramoyl-(N-acetylglucosamine)-L-alanyl-D-glutamyl-meso-2,6-diaminopimeloyl-D-alanyl-D-alanine. Undecaprenyl-diphospho-N-acetylmuramoyl-L-alanyl-D-glutamyl-meso-2,6-diaminopimeloyl-D-alanyl-D-alanine + UDP-N-acetyl-alpha-D-glucosamine <=> Undecaprenyl-diphospho-N-acetylmuramoyl-(N-acetylglucosamine)-L-alanyl-D-glutamyl-meso-2,6-diaminopimeloyl-D-alanyl-D-alanine + UDP (R05032, EC 2.4.1.227). Catalysed by UDP-N-acetylglucosamine--N-acetylmuramyl-(pentapeptide) pyrophosphoryl-undecaprenol N-acetylglucosamine transferase: murG (R2D22_27290).
  Sucrose <=> D-Glucose + D-Fructose. Sucrose + H2O <=> D-Fructose + D-Glucose (R00801, EC 3.2.1.20). Catalysed by alpha-glucosidase: R2D22_26535.
  alpha,alpha'-Trehalose 6-phosphate <=> alpha,alpha-Trehalose. alpha,alpha'-Trehalose 6-phosphate + H2O <=> alpha,alpha-Trehalose + Orthophosphate (R02778, EC 3.1.3.12). Catalysed by trehalose 6-phosphate phosphatase: otsB (R2D22_20365).
  Cellobiose <=> D-Glucose. Cellobiose + H2O <=> 2 D-Glucose (R00306, EC 3.2.1.21). Catalysed by beta-glucosidase: R2D22_31495.
  Cellodextrin <=> Cellobiose. Cellodextrin + (n-2) H2O <=> (n-2) D-Glucose + Cellobiose (R02887, EC 3.2.1.21). Catalysed by beta-glucosidase: R2D22_31495.
  beta-D-Glucoside <=> D-Glucose. beta-D-Glucoside + H2O <=> D-Glucose + ROH (R03527, EC 3.2.1.21). Catalysed by beta-glucosidase: R2D22_31495.
  D-Glucuronolactone <=> D-Glucarate. D-Glucuronolactone + NAD+ + 2 H2O <=> D-Glucarate + NADH + H+ (R02957, EC 1.2.1.3). Catalysed by aldehyde dehydrogenase (NAD+): R2D22_16720.
  O-Succinyl-L-homoserine <=> 2-Oxobutanoate. O-Succinyl-L-homoserine + H2O <=> 2-Oxobutanoate + Succinate + Ammonia (R00999, EC 2.5.1.48). Catalysed by cystathionine gamma-synthase: R2D22_13850.
  O-Succinyl-L-homoserine <=> L-Homocysteine. O-Succinyl-L-homoserine + Hydrogen sulfide <=> L-Homocysteine + Succinate (R01288, EC 2.5.1.48). Catalysed by cystathionine gamma-synthase: R2D22_13850.
  Indole-3-acetaldehyde <=> Indole-3-acetate. Indole-3-acetaldehyde + NAD+ + H2O <=> Indole-3-acetate + NADH + H+ (R02678, EC 1.2.1.3). Catalysed by aldehyde dehydrogenase (NAD+): R2D22_16720.
  L-Formylkynurenine <=> Formylanthranilate. L-Formylkynurenine + H2O <=> Formylanthranilate + L-Alanine (R03936, EC 3.7.1.3). Catalysed by kynureninase: kynU.
  Anthranilate <=> L-Kynurenine. L-Kynurenine + H2O <=> Anthranilate + L-Alanine (R00987, EC 3.7.1.3). Catalysed by kynureninase: kynU.
  3-Hydroxyanthranilate <=> Cinnavalininate. 2 3-Hydroxyanthranilate + 4 Oxygen <=> Cinnavalininate + 2 Superoxide + 2 Hydrogen peroxide + 2 H+ (R02670, EC 1.11.1.21, 1.11.1.6). Catalysed by catalase: R2D22_07580; catalase-peroxidase: katG.
  Nicotinate D-ribonucleotide <=> Deamino-NAD+. Deamino-NAD+ + H2O <=> AMP + Nicotinate D-ribonucleotide (R03004, EC 3.6.1.22). Catalysed by NAD+ diphosphatase: nudC (R2D22_12605).
  Nicotinate D-ribonucleotide <=> Nicotinate D-ribonucleoside. Nicotinate D-ribonucleotide + H2O <=> Nicotinate D-ribonucleoside + Orthophosphate (R03346, EC 3.1.3.5). Catalysed by 5'/3'-nucleotidase: R2D22_07900.
  NAD+ <=> NADP+. NADPH + NAD+ + H+ <=> NADP+ + NADH + H+ (R13176, EC 7.1.1.1). Catalysed by proton-translocating NAD(P)+ transhydrogenase subunit beta: pntB (R2D22_04985).
  dGDP <=> dGTP. dGTP + Pyruvate <=> dGDP + Phosphoenolpyruvate (R01858, EC 2.7.1.40). Catalysed by pyruvate kinase: pyk.
  dGDP <=> dGMP. ATP + dGMP <=> ADP + dGDP (R02090, EC 2.7.4.8). Catalysed by guanylate kinase: gmk.
  dCDP <=> dCMP. ATP + dCMP <=> ADP + dCDP (R01665, EC 2.7.4.25). Catalysed by CMP/dCMP kinase: cmk.
  Links Enzyme N6-(lipoyl)lysine + 4-Methyl-2-oxopentanoate and [Dihydrolipoyllysine-residue (2-methylpropanoyl)transferase] S-(3-methylbutanoyl)dihydrolipoyllysine. 4-Methyl-2-oxopentanoate + Enzyme N6-(lipoyl)lysine <=> [Dihydrolipoyllysine-residue (2-methylpropanoyl)transferase] S-(3-methylbutanoyl)dihydrolipoyllysine + CO2 (R01702, EC 1.2.4.4). Catalysed by 2-oxoisovalerate dehydrogenase E1 component subunit alpha: pdhA.
  L-Alanine <=> Pyruvate. L-Alanine + NAD+ + H2O <=> Pyruvate + Ammonia + NADH + H+ (R00396, EC 1.4.1.1). Catalysed by alanine dehydrogenase: ald (R2D22_29095).
  L-Alanine <=> D-Alanine (R00401, EC 5.1.1.1). Catalysed by alanine racemase: alr (R2D22_15045).
  Formate <=> CO2. Formate + NAD+ <=> H+ + CO2 + NADH (R00519, EC 1.17.1.9). Catalysed by formate dehydrogenase major subunit: fdhF (R2D22_34045); formate dehydrogenase iron-sulfur subunit: R2D22_34040.
  Indole <=> L-Tryptophan. L-Serine + Indole <=> L-Tryptophan + H2O (R00674, EC 4.2.1.20). Catalysed by tryptophan synthase alpha chain: trpA.
  Androstenedione <=> Androsta-1,4-diene-3,17-dione. Androstenedione + Acceptor <=> Androsta-1,4-diene-3,17-dione + Reduced acceptor (R09884, EC 1.3.99.4). Catalysed by 3-oxosteroid 1-dehydrogenase: R2D22_27830.
  3-[(3aS,4S,7aS)-7a-Methyl-1,5-dioxo-octahydro-1H-inden-4-yl]propanoate <=> 3-[(3aS,4S,7aS)-7a-Methyl-1,5-dioxo-octahydro-1H-inden-4-yl]propanoyl-CoA. ATP + 3-[(3aS,4S,7aS)-7a-Methyl-1,5-dioxo-octahydro-1H-inden-4-yl]propanoate + CoA <=> AMP + Diphosphate + 3-[(3aS,4S,7aS)-7a-Methyl-1,5-dioxo-octahydro-1H-inden-4-yl]propanoyl-CoA (R10769, EC 6.2.1.41). Catalysed by HIP---CoA ligase: R2D22_27635.
  Thymine <=> Thymidine. Thymidine + Orthophosphate <=> Thymine + 2-Deoxy-D-ribose 1-phosphate (R01570, EC 2.4.2.4). Catalysed by thymidine phosphorylase: R2D22_14340.
  Thymidine <=> dTMP. dTMP + H2O <=> Thymidine + Orthophosphate (R01569, EC 3.1.3.5). Catalysed by 5'/3'-nucleotidase: R2D22_07900.
  7,8-Diaminononanoate <=> 8-Amino-7-(carboxyamino)nonanoate. 7,8-Diaminononanoate + CO2 <=> 8-Amino-7-(carboxyamino)nonanoate (R12933, EC 6.3.3.3). Catalysed by dethiobiotin synthetase: bioD.
  3-Oxopimeloyl-CoA <=> Glutaryl-CoA. 3-Oxopimeloyl-CoA + CoA <=> Glutaryl-CoA + Acetyl-CoA (R05586, EC 2.3.1.16). Catalysed by acetyl-CoA acyltransferase: R2D22_31445.
  Urea <=> HCO3-. Urea + 2 H2O <=> HCO3- + 2 Ammonia (R13420, EC 3.5.1.5). Catalysed by urease subunit gamma/beta: ureA (R2D22_07775), ureA (R2D22_11050).
  Starch <=> Dextrin. Starch <=> Dextrin + Maltose (R02112, EC 3.2.1.1). Catalysed by maltose alpha-D-glucosyltransferase / alpha-amylase: treS (R2D22_11465).
  Maltodextrin <=> Maltose. Maltodextrin + H2O <=> Maltose (R11262, EC 3.2.1.1). Catalysed by maltose alpha-D-glucosyltransferase / alpha-amylase: treS.
  Maltose <=> D-Glucose. Maltose + H2O <=> 2 D-Glucose (R00028, EC 3.2.1.20). Catalysed by alpha-glucosidase: R2D22_26535.
  Maltose <=> alpha,alpha-Trehalose (R01557, EC 5.4.99.16). Catalysed by maltose alpha-D-glucosyltransferase / alpha-amylase: treS.
  Maltose <=> D-Glucose. Amylose + n D-Glucose <=> n Maltose (R05196, EC 2.4.1.25). Catalysed by 4-alpha-glucanotransferase: malQ.
  4a-Hydroxytetrahydrobiopterin <=> Dihydrobiopterin. 4a-Hydroxytetrahydrobiopterin <=> Dihydrobiopterin + H2O (R04734, EC 4.2.1.96). Catalysed by 4a-hydroxytetrahydrobiopterin dehydratase: R2D22_19795.
  Naringenin <=> Naringenin 7-O-beta-D-glucoside. Naringenin 7-O-beta-D-glucoside + H2O <=> Naringenin + beta-D-Glucose (R13081, EC 3.2.1.21). Catalysed by beta-glucosidase: R2D22_31495.
  Tyramine <=> 4-Hydroxyphenylacetaldehyde. Tyramine + H2O + Oxygen <=> 4-Hydroxyphenylacetaldehyde + Ammonia + Hydrogen peroxide (R02382, EC 1.4.3.21). Catalysed by primary-amine oxidase: R2D22_08410.
  1,3-Diaminopropane <=> 3-Aminopropanal. 1,3-Diaminopropane + Oxygen + H2O <=> 3-Aminopropanal + Ammonia + Hydrogen peroxide (R03139, EC 1.4.3.21). Catalysed by primary-amine oxidase: R2D22_08410.
  (S)-4-Hydroxymandelonitrile <=> Dhurrin. Dhurrin + H2O <=> (S)-4-Hydroxymandelonitrile + beta-D-Glucose (R10035, EC 3.2.1.21). Catalysed by beta-glucosidase: R2D22_31495.
  Dopamine <=> 3,4-Dihydroxyphenylacetaldehyde. Dopamine + H2O + Oxygen <=> 3,4-Dihydroxyphenylacetaldehyde + Ammonia + Hydrogen peroxide (R04300, EC 1.4.3.21). Catalysed by primary-amine oxidase: R2D22_08410.
  5-Oxoproline <=> L-Glutamate. ATP + 5-Oxoproline + 2 H2O <=> ADP + Orthophosphate + L-Glutamate (R00251, EC 3.5.2.9). Catalysed by 5-oxoprolinase (ATP-hydrolysing) subunit A: R2D22_31070.
  Propanoate <=> Propanoyl-CoA. ATP + Propanoate + CoA <=> AMP + Diphosphate + Propanoyl-CoA (R00925, EC 6.2.1.1). Catalysed by acetyl-CoA synthetase: R2D22_07620.
  D-Tagatose 6-phosphate <=> D-Tagatose 1,6-bisphosphate. D-Tagatose 6-phosphate + ATP <=> D-Tagatose 1,6-bisphosphate + ADP (R03236, EC 2.7.1.11). Catalysed by ATP-dependent phosphofructokinase / diphosphate-dependent phosphofructokinase: R2D22_27085.
  Glycerone <=> Glycerone phosphate. Phosphoenolpyruvate + Glycerone <=> Pyruvate + Glycerone phosphate (R01012, EC 2.7.1.121). Catalysed by phosphoenolpyruvate---glycerone phosphotransferase subunit DhaK: dhaK (R2D22_33640); phosphoenolpyruvate---glycerone phosphotransferase subunit DhaL: dhaL (R2D22_33635).
  Agmatine <=> N-Carbamoylputrescine. Agmatine + H2O <=> N-Carbamoylputrescine + Ammonia (R01416, EC 3.5.3.12). Catalysed by agmatine deiminase: R2D22_07810.
  4-Aminobutyraldehyde <=> 4-Aminobutanoate. 4-Aminobutyraldehyde + NADP+ + H2O <=> 4-Aminobutanoate + NADPH + H+ (R01986, EC 1.2.1.3). Catalysed by aldehyde dehydrogenase (NAD+): R2D22_16720.
  4-Aminobutyraldehyde <=> 4-Aminobutanoate. 4-Aminobutyraldehyde + NAD+ + H2O <=> 4-Aminobutanoate + NADH + H+ (R02549, EC 1.2.1.3). Catalysed by aldehyde dehydrogenase (NAD+): R2D22_16720.
  N-Methylputrescine <=> 1-Methylpyrrolinium. N-Methylputrescine + Oxygen + H+ <=> 1-Methylpyrrolinium + Hydrogen peroxide + Ammonia (R04027, EC 1.4.3.21). Catalysed by primary-amine oxidase: R2D22_08410.
  L-Glutamate 5-semialdehyde <=> L-Glutamate. L-Glutamate 5-semialdehyde + NAD+ + H2O <=> L-Glutamate + NADH + H+ (R00245, EC 1.2.1.88). Catalysed by 1-pyrroline-5-carboxylate dehydrogenase: pruA.
  Parapyruvate <=> Pyruvate. Parapyruvate <=> 2 Pyruvate (R00008, EC 4.1.3.17). Catalysed by 4-hydroxy-4-methyl-2-oxoglutarate aldolase: ligK (R2D22_08035).
  sn-Glycerol 3-phosphate <=> Glycerol. ATP + Glycerol <=> ADP + sn-Glycerol 3-phosphate (R00847, EC 2.7.1.30). Catalysed by glycerol kinase: glpK (R2D22_29805), glpK (R2D22_31125).
  Acylglycerone phosphate <=> O-Alkylglycerone phosphate. Acylglycerone phosphate + Long-chain alcohol <=> O-Alkylglycerone phosphate + Long-chain acid anion (R04311, EC 2.5.1.26). Catalysed by alkyldihydroxyacetonephosphate synthase: R2D22_03570.
  N-Acetyl-D-glucosamine 6-phosphate <=> D-Glucosamine 6-phosphate. N-Acetyl-D-glucosamine 6-phosphate + H2O <=> D-Glucosamine 6-phosphate + Acetate (R02059, EC 3.5.1.25). Catalysed by N-acetylglucosamine-6-phosphate deacetylase: nagA (R2D22_20345).
  N-Acetyl-D-glucosamine 6-phosphate <=> N-Acetylmuramic acid 6-phosphate. (R)-Lactate + N-Acetyl-D-glucosamine 6-phosphate <=> N-Acetylmuramic acid 6-phosphate + H2O (R08555, EC 4.2.1.126). Catalysed by N-acetylmuramic acid 6-phosphate etherase: murQ (R2D22_20525).
  Globotriaosylceramide <=> Globoside. H2O + Globoside <=> N-Acetyl-D-galactosamine + Globotriaosylceramide (R05963, EC 3.2.1.52). Catalysed by hexosaminidase: R2D22_14465.
  GM3 <=> GM2. GM2 + H2O <=> GM3 + N-Acetyl-D-galactosamine (R06004, EC 3.2.1.52). Catalysed by hexosaminidase: R2D22_14465.
  CDP-diacylglycerol <=> Phosphatidylglycerophosphate. CDP-diacylglycerol + sn-Glycerol 3-phosphate <=> CMP + Phosphatidylglycerophosphate (R01801, EC 2.7.8.5). Catalysed by CDP-diacylglycerol---glycerol-3-phosphate 3-phosphatidyltransferase: pgsA (R2D22_10075).
  D-Glucose 6-phosphate <=> D-Glucose. ATP + D-Glucose <=> ADP + D-Glucose 6-phosphate (R00299, EC 2.7.1.2). Catalysed by glucokinase: R2D22_20350, R2D22_27050.
  D-Glucose 6-phosphate <=> D-Fructose 6-phosphate (R00771, EC 5.3.1.9). Catalysed by glucose-6-phosphate isomerase: pgi.
  D-Ornithine <=> D-Arginine. D-Arginine + H2O <=> D-Ornithine + Urea (R02458, EC 3.5.3.10). Catalysed by guanidinobutyrase / D-arginase: speB (R2D22_23890).
  Lactosylceramide sulfate <=> Gangliotriaosylceramide-II3 sulfate. Gangliotriaosylceramide-II3 sulfate + H2O <=> Lactosylceramide sulfate + N-Acetyl-D-galactosamine (R12963, EC 3.2.1.52). Catalysed by hexosaminidase: R2D22_14465.
  Glutathione <=> Cys-Gly. Glutathione + H2O <=> Cys-Gly + L-Glutamate (R00494, EC 3.4.19.13). Catalysed by gamma-glutamyltranspeptidase / glutathione hydrolase: ggt (R2D22_07190).
  Cys-Gly <=> Glycine + L-Cysteine. Cys-Gly + H2O <=> L-Cysteine + Glycine (R00899, EC 3.4.11.2). Catalysed by aminopeptidase N: pepN (R2D22_24400), pepN (R2D22_24455), pepN (R2D22_27870).
  Glutathione <=> (5-L-Glutamyl)-L-amino acid. Glutathione + L-Amino acid <=> Cys-Gly + (5-L-Glutamyl)-L-amino acid (R01262, EC 2.3.2.2). Catalysed by gamma-glutamyltranspeptidase / glutathione hydrolase: ggt.
  R-S-Glutathione <=> R-S-Cysteinylglycine. R-S-Glutathione + H2O <=> R-S-Cysteinylglycine + L-Glutamate (R03916, EC 2.3.2.2). Catalysed by gamma-glutamyltranspeptidase / glutathione hydrolase: ggt.
  R-S-Cysteinylglycine <=> S-Substituted L-cysteine. R-S-Cysteinylglycine + H2O <=> S-Substituted L-cysteine + Glycine (R04951, EC 3.4.11.2). Catalysed by aminopeptidase N: pepN.
  Glutathione disulfide <=> Glutathione. Hydrogen peroxide + 2 Glutathione <=> Glutathione disulfide + 2 H2O (R00274, EC 1.11.1.9). Catalysed by glutathione peroxidase: R2D22_31845.
  Peptide <=> L-Proline. Peptide + H2O <=> L-Proline + Peptide (R00135, EC 3.4.11.5). Catalysed by proline iminopeptidase: pip (R2D22_19230).
  4-Carboxy-4-hydroxy-2-oxoadipate <=> Oxaloacetate. 4-Carboxy-4-hydroxy-2-oxoadipate <=> Oxaloacetate + Pyruvate (R00350, EC 4.1.3.17). Catalysed by 4-hydroxy-4-methyl-2-oxoglutarate aldolase: ligK.
  4-Hydroxy-2-oxoglutarate <=> Glyoxylate. 4-Hydroxy-2-oxoglutarate <=> Pyruvate + Glyoxylate (R00470, EC 4.1.3.42). Catalysed by 2-dehydro-3-deoxyphosphogluconate aldolase / (4S)-4-hydroxy-2-oxoglutarate aldolase: eda.
  L-Asparagine <=> L-Aspartate. ATP + L-Aspartate + L-Glutamine + H2O <=> AMP + Diphosphate + L-Asparagine + L-Glutamate (R00578, EC 6.3.5.4). Catalysed by asparagine synthase (glutamine-hydrolysing): asnB (R2D22_03225), asnB (R2D22_23710), asnB (R2D22_33305).
  ITP <=> IMP. ITP + H2O <=> IMP + Diphosphate (R00720, EC 3.6.1.66). Catalysed by XTP/dITP diphosphohydrolase: rdgB.
  ITP <=> IDP. ATP + IDP <=> ADP + ITP (R00722, EC 2.7.4.6). Catalysed by nucleoside-diphosphate kinase: ndk.
  D-Ribose <=> D-Ribose 5-phosphate. ATP + D-Ribose <=> ADP + D-Ribose 5-phosphate (R01051, EC 2.7.1.15). Catalysed by ribokinase: rbsK (R2D22_27560).
  Cob(I)alamin <=> Cobamide coenzyme. ATP + Cob(I)alamin <=> Triphosphate + Cobamide coenzyme (R01492, EC 2.5.1.17). Catalysed by cob(I)alamin adenosyltransferase: cobO.
  Deoxycytidine <=> dCMP. dCMP + H2O <=> Deoxycytidine + Orthophosphate (R01664, EC 3.1.3.5). Catalysed by 5'/3'-nucleotidase: R2D22_07900.
  O-Acetyl-L-homoserine <=> L-Homocysteine. O-Acetyl-L-homoserine + Thiosulfate + Thioredoxin + H+ <=> L-Homocysteine + Sulfite + Thioredoxin disulfide + Acetate (R02026). Catalysed by cystathionine gamma-synthase: R2D22_13850.
  Imidazole-4-acetaldehyde <=> Imidazole-4-acetate. Imidazole-4-acetaldehyde + NAD+ + H2O <=> Imidazole-4-acetate + NADH + H+ (R04065, EC 1.2.1.3). Catalysed by aldehyde dehydrogenase (NAD+): R2D22_16720.
  Mannitol <=> D-Mannitol 1-phosphate. D-Mannitol 1-phosphate + H2O <=> Mannitol + Orthophosphate (R02167, EC 3.1.3.22). Catalysed by mannitol-1-/sugar-/sorbitol-6-phosphatase: R2D22_25770.
  Nicotinamide-beta-riboside <=> Nicotinamide D-ribonucleotide. Nicotinamide D-ribonucleotide + H2O <=> Nicotinamide-beta-riboside + Orthophosphate (R02323, EC 3.1.3.5). Catalysed by 5'/3'-nucleotidase: R2D22_07900.
  Nicotinamide D-ribonucleotide <=> NAD+. NAD+ + H2O <=> AMP + Nicotinamide D-ribonucleotide (R00103, EC 3.6.1.22). Catalysed by NAD+ diphosphatase: nudC.
  Nicotinamide D-ribonucleotide <=> NAD+. ATP + Nicotinamide D-ribonucleotide <=> Diphosphate + NAD+ (R00137, EC 2.7.7.18). Catalysed by nicotinate-nucleotide adenylyltransferase: nadD.
  Deoxyuridine <=> dUMP. dUMP + H2O <=> Deoxyuridine + Orthophosphate (R02102, EC 3.1.3.5). Catalysed by 5'/3'-nucleotidase: R2D22_07900.
  Deoxyuridine <=> Uracil. Deoxyuridine + Orthophosphate <=> Uracil + 2-Deoxy-D-ribose 1-phosphate (R02484, EC 2.4.2.4). Catalysed by thymidine phosphorylase: R2D22_14340.
  beta-D-Fructose 6-phosphate <=> alpha-D-Glucose 6-phosphate. alpha-D-Glucose 6-phosphate <=> beta-D-Fructose 6-phosphate (R02740, EC 5.3.1.9). Catalysed by glucose-6-phosphate isomerase: pgi.
  2-Deoxy-D-ribose 5-phosphate <=> D-Glyceraldehyde 3-phosphate. 2-Deoxy-D-ribose 5-phosphate <=> D-Glyceraldehyde 3-phosphate + Acetaldehyde (R01066, EC 4.1.2.4). Catalysed by deoxyribose-phosphate aldolase: deoC (R2D22_14215).
  2-Deoxy-D-ribose 5-phosphate <=> Deoxyribose. 2-Deoxy-D-ribose 5-phosphate + ADP <=> Deoxyribose + ATP (R02750, EC 2.7.1.15). Catalysed by ribokinase: rbsK.
  3-Oxoacyl-[acyl-carrier protein] <=> (3R)-3-Hydroxyacyl-[acyl-carrier protein]. (3R)-3-Hydroxyacyl-[acyl-carrier protein] + NADP+ <=> 3-Oxoacyl-[acyl-carrier protein] + NADPH + H+ (R02767, EC 1.1.1.100). Catalysed by 3-oxoacyl-[acyl-carrier protein] reductase: R2D22_15920, fabG.
  UDP-N-acetylmuramoyl-L-alanine <=> UDP-N-acetylmuramoyl-L-alanyl-D-glutamate. ATP + UDP-N-acetylmuramoyl-L-alanine + D-Glutamate <=> ADP + Orthophosphate + UDP-N-acetylmuramoyl-L-alanyl-D-glutamate (R02783, EC 6.3.2.9). Catalysed by UDP-N-acetylmuramoylalanine--D-glutamate ligase: murD (R2D22_27280).
  UDP-N-acetylmuramoyl-L-alanyl-gamma-D-glutamyl-L-lysine <=> UDPMurNAc(oyl-L-Ala-D-gamma-Glu-L-Lys-D-Ala-D-Ala). ATP + UDP-N-acetylmuramoyl-L-alanyl-gamma-D-glutamyl-L-lysine + D-Alanyl-D-alanine <=> ADP + Orthophosphate + UDPMurNAc(oyl-L-Ala-D-gamma-Glu-L-Lys-D-Ala-D-Ala) (R04573, EC 6.3.2.10). Catalysed by UDP-N-acetylmuramoyl-tripeptide--D-alanyl-D-alanine ligase: murF.
  UDPMurNAc(oyl-L-Ala-D-gamma-Glu-L-Lys-D-Ala-D-Ala) <=> MurAc(oyl-L-Ala-D-gamma-Glu-L-Lys-D-Ala-D-Ala)-diphospho-undecaprenol. UDPMurNAc(oyl-L-Ala-D-gamma-Glu-L-Lys-D-Ala-D-Ala) + di-trans,poly-cis-Undecaprenyl phosphate <=> UMP + MurAc(oyl-L-Ala-D-gamma-Glu-L-Lys-D-Ala-D-Ala)-diphospho-undecaprenol (R05629, EC 2.7.8.13). Catalysed by phospho-N-acetylmuramoyl-pentapeptide-transferase: mraY.
  MurAc(oyl-L-Ala-D-gamma-Glu-L-Lys-D-Ala-D-Ala)-diphospho-undecaprenol <=> Undecaprenyl-diphospho-N-acetylmuramoyl-(N-acetylglucosamine)-L-alanyl-gamma-D-glutamyl-L-lysyl-D-alanyl-D-alanine. MurAc(oyl-L-Ala-D-gamma-Glu-L-Lys-D-Ala-D-Ala)-diphospho-undecaprenol + UDP-N-acetyl-alpha-D-glucosamine <=> Undecaprenyl-diphospho-N-acetylmuramoyl-(N-acetylglucosamine)-L-alanyl-gamma-D-glutamyl-L-lysyl-D-alanyl-D-alanine + UDP (R05662, EC 2.4.1.227). Catalysed by UDP-N-acetylglucosamine--N-acetylmuramyl-(pentapeptide) pyrophosphoryl-undecaprenol N-acetylglucosamine transferase: murG.
  XTP <=> Xanthosine 5'-phosphate. XTP + H2O <=> Xanthosine 5'-phosphate + Diphosphate (R02720, EC 3.6.1.66). Catalysed by XTP/dITP diphosphohydrolase: rdgB.
  Pantetheine <=> Pantetheine 4'-phosphate. ATP + Pantetheine <=> ADP + Pantetheine 4'-phosphate (R02971, EC 2.7.1.33). Catalysed by type I pantothenate kinase: coaA.
  UDP-N-acetylmuramoyl-L-alanine <=> UDP-N-acetylmuramate. ATP + UDP-N-acetylmuramate + L-Alanine <=> ADP + Orthophosphate + UDP-N-acetylmuramoyl-L-alanine (R03193, EC 6.3.2.8). Catalysed by UDP-N-acetylmuramate--alanine ligase: murC (R2D22_08770).
  O-Acetyl-L-homoserine <=> L-Cystathionine. O-Acetyl-L-homoserine + L-Cysteine <=> L-Cystathionine + Acetate (R03217, EC 2.5.1.48). Catalysed by cystathionine gamma-synthase: R2D22_13850.
  4-Trimethylammoniobutanal <=> 4-Trimethylammoniobutanoate. 4-Trimethylammoniobutanal + NAD+ + H2O <=> 4-Trimethylammoniobutanoate + NADH + H+ (R03283, EC 1.2.1.3). Catalysed by aldehyde dehydrogenase (NAD+): R2D22_16720.
  3'-AMP <=> Adenosine. 3'-AMP + H2O <=> Adenosine + Orthophosphate (R01562, EC 3.1.3.6). Catalysed by 5'/3'-nucleotidase: R2D22_07900.
  3'-UMP <=> Uridine. 3'-UMP + H2O <=> Uridine + Orthophosphate (R01877, EC 3.1.3.6). Catalysed by 5'/3'-nucleotidase: R2D22_07900.
  Carbamate <=> Carbamoyl phosphate. ATP + Carbamate <=> ADP + Carbamoyl phosphate (R01395, EC 6.3.5.5). Catalysed by carbamoyl-phosphate synthase large subunit: carB; carbamoyl-phosphate synthase small subunit: carA.
  Aminoacetone <=> Methylglyoxal. Aminoacetone + H2O + Oxygen <=> Methylglyoxal + Ammonia + Hydrogen peroxide (R02529, EC 1.4.3.21). Catalysed by primary-amine oxidase: R2D22_08410.
  Phylloquinone <=> Phylloquinol. Phylloquinone + NADH + H+ <=> Phylloquinol + NAD+ (R03816, EC 1.6.5.2). Catalysed by NAD(P)H dehydrogenase (quinone): wrbA.
  Glutaminyl-tRNA <=> L-Glutamyl-tRNA(Gln). Glutaminyl-tRNA + L-Glutamate + Orthophosphate + ADP <=> L-Glutamyl-tRNA(Gln) + L-Glutamine + ATP + H2O (R03905, EC 6.3.5.7). Catalysed by aspartyl-tRNA(Asn)/glutamyl-tRNA(Gln) amidotransferase subunit A: gatA (R2D22_11215); aspartyl-tRNA(Asn)/glutamyl-tRNA(Gln) amidotransferase subunit B: gatB (R2D22_11205); aspartyl-tRNA(Asn)/glutamyl-tRNA(Gln) amidotransferase subunit C: gatC (R2D22_11220).
  3'-CMP <=> Cytidine. 3'-CMP + H2O <=> Cytidine + Orthophosphate (R02370, EC 3.1.3.6). Catalysed by 5'/3'-nucleotidase: R2D22_07900.
  Globoside <=> alpha-D-Galactosyl-(1->4)-beta-D-galactosyl-(1->4)-beta-D-glucosyl-(1<->1)-ceramide. alpha-D-Galactosyl-(1->4)-beta-D-galactosyl-(1->4)-beta-D-glucosyl-(1<->1)-ceramide + N-Acetyl-D-galactosamine <=> Globoside + H2O (R04184, EC 3.2.1.52). Catalysed by hexosaminidase: R2D22_14465.
  N-Acetyl-D-galactosaminyl-(N-acetylneuraminyl)-D-galactosyl-D-glucosylceramide <=> GM3. N-Acetyl-D-galactosaminyl-(N-acetylneuraminyl)-D-galactosyl-D-glucosylceramide + H2O <=> GM3 + N-Acetyl-D-galactosamine (R04586, EC 3.2.1.52). Catalysed by hexosaminidase: R2D22_14465.
  5-Hydroxyindoleacetaldehyde <=> 5-Hydroxyindoleacetate. 5-Hydroxyindoleacetaldehyde + NAD+ + H2O <=> 5-Hydroxyindoleacetate + H+ + NADH (R04903, EC 1.2.1.3). Catalysed by aldehyde dehydrogenase (NAD+): R2D22_16720.
  Se-Methyl-L-selenocysteine <=> Methaneselenol. Se-Methyl-L-selenocysteine + H2O <=> Pyruvate + Ammonia + Methaneselenol (R09366, EC 4.4.1.1). Catalysed by cystathionine gamma-lyase: R2D22_18595.
  L-Selenocysteine <=> L-Selenocystathionine. O-Phosphorylhomoserine + L-Selenocysteine <=> L-Selenocystathionine + Orthophosphate (R04944, EC 2.5.1.48). Catalysed by cystathionine gamma-synthase: R2D22_13850.
  Selenohomocysteine <=> L-Selenomethionine. Selenohomocysteine + 5-Methyltetrahydropteroyltri-L-glutamate <=> L-Selenomethionine + Tetrahydropteroyltri-L-glutamate (R09365, EC 2.1.1.13). Catalysed by 5-methyltetrahydrofolate--homocysteine methyltransferase: metH.
  L-Selenomethionine <=> Methaneselenol. L-Selenomethionine + H2O <=> Methaneselenol + Ammonia + 2-Oxobutanoate (R04770, EC 4.4.1.1). Catalysed by cystathionine gamma-lyase: R2D22_18595.
  L-Selenomethionine <=> Selenomethionyl-tRNA(Met). ATP + L-Selenomethionine + tRNA(Met) <=> AMP + Diphosphate + Selenomethionyl-tRNA(Met) (R04773, EC 6.1.1.10). Catalysed by methionyl-tRNA synthetase: metG (R2D22_17880).
  L-Selenocysteine <=> L-Selenocystathionine. O-Succinyl-L-homoserine + L-Selenocysteine <=> L-Selenocystathionine + Succinate (R04946, EC 2.5.1.48). Catalysed by cystathionine gamma-synthase: R2D22_13850.
  GA2 <=> Lactosylceramide. GA2 + H2O <=> Lactosylceramide + N-Acetyl-D-galactosamine (R03492, EC 3.2.1.52). Catalysed by hexosaminidase: R2D22_14465.
  Guanosine 3'-phosphate <=> Guanosine. Guanosine 3'-phosphate + H2O <=> Guanosine + Orthophosphate (R02148, EC 3.1.3.6). Catalysed by 5'/3'-nucleotidase: R2D22_07900.
  trans-3-Chloroacrylic acid <=> trans-3-Chloroallyl aldehyde. trans-3-Chloroallyl aldehyde + H2O <=> trans-3-Chloroacrylic acid + 2 H+ (R05237, EC 1.2.1.3). Catalysed by aldehyde dehydrogenase (NAD+): R2D22_16720.
  cis-3-Chloroacrylic acid <=> cis-3-Chloroallyl aldehyde. cis-3-Chloroallyl aldehyde + H2O <=> cis-3-Chloroacrylic acid + 2 H+ (R05238, EC 1.2.1.3). Catalysed by aldehyde dehydrogenase (NAD+): R2D22_16720.
  Chloroacetic acid <=> Chloroacetaldehyde. Chloroacetaldehyde + NAD+ + H2O <=> Chloroacetic acid + NADH + H+ (R05286, EC 1.2.1.3). Catalysed by aldehyde dehydrogenase (NAD+): R2D22_16720.
  cis-2-Chloro-4-carboxymethylenebut-2-en-1,4-olide <=> 2-Chloromaleylacetate. cis-2-Chloro-4-carboxymethylenebut-2-en-1,4-olide + H2O <=> 2-Chloromaleylacetate (R05511, EC 3.1.1.45). Catalysed by carboxymethylenebutenolidase: R2D22_03170.
  4-Fluoromuconolactone <=> 2-Maleylacetate. 4-Fluoromuconolactone + H2O <=> 2-Maleylacetate + Hydrofluoric acid (R08121, EC 3.1.1.45). Catalysed by carboxymethylenebutenolidase: R2D22_03170.
  Linamarin <=> Acetone cyanohydrin. Linamarin + H2O <=> Acetone cyanohydrin + beta-D-Glucose (R10040, EC 3.2.1.21). Catalysed by beta-glucosidase: R2D22_31495.
  (S)-2-Aminobutanoate <=> gamma-L-Glutamyl-L-2-aminobutyrate. ATP + L-Glutamate + (S)-2-Aminobutanoate <=> ADP + Orthophosphate + gamma-L-Glutamyl-L-2-aminobutyrate (R10993, EC 6.3.2.2). Catalysed by glutamate---cysteine ligase: egtA.
  Daidzin <=> Daidzein. Daidzin + H2O <=> Daidzein + beta-D-Glucose (R13051, EC 3.2.1.21). Catalysed by beta-glucosidase: R2D22_31495.
  Acyl-[acyl-carrier protein] + Malonyl-[acyl-carrier protein] <=> 3-Oxoacyl-[acyl-carrier protein] + CO2 + Acyl-carrier protein (R02768, EC 2.3.1.179). Catalysed by 3-oxoacyl-[acyl-carrier-protein] synthase II: fabF.

Other genes on the map:
  atpB (R2D22_11855): F-type H+-transporting ATPase subunit a [K02108]
  atpE (R2D22_11850): F-type H+-transporting ATPase subunit c [K02110]
  atpA (R2D22_11835): F-type H+/Na+-transporting ATPase subunit alpha [K02111; EC 7.1.2.2, 7.2.2.1]
  atpD (R2D22_11825): F-type H+/Na+-transporting ATPase subunit beta [K02112; EC 7.1.2.2, 7.2.2.1]
  R2D22_11820: F0F1 ATP synthase subunit epsilon [K02114]
  R2D22_11830: F0F1 ATP synthase subunit gamma [K02115]
  ctaD (R2D22_26920): cytochrome c oxidase subunit I [K02274; EC 7.1.1.9]
  ctaD (R2D22_29235): cytochrome c oxidase subunit I [K02274; EC 7.1.1.9]
  coxB (R2D22_26915): cytochrome c oxidase subunit II [K02275; EC 7.1.1.9]
  R2D22_26950: Rieske 2Fe-2S domain-containing protein [K03890; EC 7.1.1.8]
  mrdA (R2D22_24595): penicillin-binding protein 2 [K05515; EC 3.4.16.4]
  R2D22_14550: D-alanyl-D-alanine carboxypeptidase [K07258; EC 3.4.16.4]
  gntD (R2D22_32255): enduracididine beta-hydroxylase [K20157; EC 1.14.11.40]

The pathway described above: Metabolic pathways - Streptomyces solicathayae
KEGG pathway ssli01100

Modules complete in this genome:
  Valine/isoleucine biosynthesis, pyruvate => valine / 2-oxobutanoate => isoleucine (M00019)
  Serine biosynthesis, glycerate-3P => serine (M00020)
  Tryptophan biosynthesis, chorismate => tryptophan (M00023)
  C10-C20 isoprenoid biosynthesis, bacteria (M00364)
  C10-C20 isoprenoid biosynthesis, archaea (M00365)
  Histidine biosynthesis, PRPP => histidine (M00026)
  Ornithine biosynthesis, glutamate => ornithine (M00028)
  De novo purine biosynthesis, PRPP + glutamine => IMP (M00048)
  Adenine ribonucleotide biosynthesis, IMP => ADP,ATP (M00049)
  beta-Oxidation, acyl-CoA synthesis (M00086)
  NADH:quinone oxidoreductase, prokaryotes (M00144)
  Succinate dehydrogenase, prokaryotes (M00149)
  Citrate cycle, first carbon oxidation, oxaloacetate => 2-oxoglutarate (M00010)
  Citrate cycle, second carbon oxidation, 2-oxoglutarate => oxaloacetate (M00011)
  Glycolysis, core module involving three-carbon compounds (M00002)
  Gluconeogenesis, oxaloacetate => fructose-6P (M00003)
  Pentose phosphate pathway, oxidative phase, glucose-6P => ribulose-5P (M00006)
  Glycolysis (Embden-Meyerhof pathway), glucose => pyruvate (M00001)
  Pentose phosphate pathway, non-oxidative phase, fructose-6P => ribose-5P (M00007)
  Proline biosynthesis, glutamate => proline (M00015)
  Lysine biosynthesis, succinyl-DAP pathway, aspartate => lysine (M00016)
  Coenzyme A biosynthesis, pantothenate => CoA (M00120)
  Heme biosynthesis, plants and bacteria, glutamate => heme (M00121)
  Cobalamin biosynthesis, cobyrinate a,c-diamide => cobalamin (M00122)
  Biotin biosynthesis, pimeloyl-ACP/CoA => biotin (M00123)
  C5 isoprenoid biosynthesis, non-mevalonate pathway (M00096)
  Assimilatory sulfate reduction, sulfate => H2S (M00176)
  Purine degradation, xanthine => urea (M00546)
  Cytochrome bc1 complex respiratory unit (M00151)
  Cytochrome c oxidase, prokaryotes (M00155)
  Glycine cleavage system (M00621)
  Galactose degradation, Leloir pathway, galactose => alpha-D-glucose-1P (M00632)
  UDP-Gal biosynthesis, Gal => UDP-Gal (M00554)
  Isoleucine biosynthesis, threonine => 2-oxobutanoate => isoleucine (M00570)
  F-type ATPase, prokaryotes and chloroplasts (M00157)
  Phosphate acetyltransferase-acetate kinase pathway, acetyl-CoA => acetate (M00579)
  Leucine biosynthesis, 2-oxoisovalerate => 2-oxoisocaproate (M00432)
  Pyruvate oxidation, pyruvate => acetyl-CoA (M00307)
  beta-Oxidation (M00087)
  Phosphatidylethanolamine (PE) biosynthesis, PA => PS => PE (M00093)
  Arginine biosynthesis, ornithine => arginine (M00844)
  Lipoic acid biosynthesis, plants and bacteria, octanoyl-ACP => dihydrolipoyl-E2/H (M00881)
  Pyrimidine deoxyribonucleotide biosynthesis, UDP => dTTP (M00938)
  Proline metabolism (M00972)
  UDP-GlcNAc biosynthesis, prokaryotes, Fru-6P => UDP-GlcNAc (M00909)
  Pyridoxal phosphate biosynthesis, R5P + glyceraldehyde-3P + glutamine => pyridoxal-P (M00916)
  UDP-MurNAc biosynthesis, Fru-6P => UDP-MurNAc (M00995)
  Ornithine-ammonia cycle (M00978)
  GDP-Man biosynthesis, Fru-6P => GDP-Man (M01000)
